Enterobacter-Hormaechei (paromita98/RECONSTRUCTION-OF-GENOME-SCALE-METABOLIC-MODEL): bile acids 3-O-epimerization
Organism: Enterobacter hormaechei
10 reactions.

- NAD + Lithocholate <=> H+ + NADH + 3-Oxo-5beta-cholanate in the cytosol. 3alpha-Hydroxy-5beta-cholanate:NAD+ oxidoreductase (EC 1.1.1.52), no gene assigned. KEGG R04139; MetaNetX MNXR108682.
- NAD + Isolithocholate <=> H+ + NADH + 3-Oxo-5beta-cholanate in the cytosol. 3beta-hydroxycholanate 3-dehydrogenase (NAD+) forming isoLCA (EC 1.1.1.391), no gene assigned.
- NADP + Isolithocholate <=> H+ + NADPH + 3-Oxo-5beta-cholanate in the cytosol. 3beta-hydroxycholanate 3-dehydrogenase (NADP+) forming isoLCA (EC 1.1.1.393), no gene assigned.
- NAD + Cholate <=> H+ + NADH + (5beta,7alpha,12alpha)-7,12-dihydroxy-3-oxocholan-24-oate in the cytosol. 3,7,12-trioxo-5beta-cholanate dehydrogenase (EC 1.1.1.52), no gene assigned.
- H+ + NADH + (5beta,7alpha,12alpha)-7,12-dihydroxy-3-oxocholan-24-oate <=> NAD + (3beta,5beta,7alpha,12alpha)-3,7,12-trihydroxycholan-24-oate in the cytosol. 3beta-hydroxysteroid dehydrogenase (EC 1.1.1.391), no gene assigned.
- NAD + 3beta,12alpha-dihydroxy-5beta-cholan-24-oate <=> H+ + NADH + (5beta,12alpha)-12-hydroxy-3-oxocholan-24-oate in the cytosol. 3beta-hydroxycholanate 3-dehydrogenase (NAD+) forming isoDCA (EC 1.1.1.391), no gene assigned.
- NAD + Deoxycholate <=> H+ + NADH + (5beta,12alpha)-12-hydroxy-3-oxocholan-24-oate in the cytosol. 3alpha-hydroxycholanate dehydrogenase (NAD+) utilizing DCA, no gene assigned.
- NADP + 3beta,12alpha-dihydroxy-5beta-cholan-24-oate <=> H+ + NADPH + (5beta,12alpha)-12-hydroxy-3-oxocholan-24-oate in the cytosol. 3beta-hydroxycholanate 3-dehydrogenase (NADP+) forming isoDCA (EC 1.1.1.393), no gene assigned.
- NAD [cytosol] + Cholate [extracellular space] <=> H+ [cytosol] + NADH [cytosol] + (5beta,7alpha,12alpha)-7,12-dihydroxy-3-oxocholan-24-oate [extracellular space]. 3-alpha hydroxysteroid dehydrogenase, NAD+ dependent (EC 1.1.1.52), no gene assigned.
- H+ [cytosol] + NADH [cytosol] + (5beta,7alpha,12alpha)-7,12-dihydroxy-3-oxocholan-24-oate [extracellular space] <=> NAD [cytosol] + (3beta,5beta,7alpha,12alpha)-3,7,12-trihydroxycholan-24-oate [extracellular space]. 3-beta hydroxysteroid dehydrogenase, NAD+ dependent (EC 1.1.1.391), no gene assigned.